1006543.3 (emmamglass/PATHGENN): Exchange and demand reactions
Organism: Staphylococcus aureus subsp. aureus T0131
50 reactions.

Boundary reactions, extracellular, both ways: Phosphate; Citrulline; Cl-; L-Tryptophan; Deoxyguanosine; Mn2+; Deoxyadenosine; L-Methionine; Nicotinamide; Na+; BIOT; Pyridoxol; Deoxycytidine; Nitrate; Folate; L-Phenylalanine; PAN; Ca2+; K+; L-Leucine; Thyminose; L-Valine; L-Cysteine; Trithionate; Fe2+; Thiamin; L-Proline; Mg; L-Tyrosine; Co2+; Riboflavin; Oxaloacetate; H2O; Ubiquinol-8; H+; Nitrite; L-Alanine; L-Arginine; L-Asparagine; L-Aspartate; L-Glutamine; L-Glutamate; Glycine; L-Histidine; L-Isoleucine; L-Lysine; L-Serine; L-Threonine; D-Glucose.

Boundary reactions, cytosol, leaves the system: Biomass.